One subsystem of SRR9220085.asm1 (Gibbons-Lab/2021_microbiome_course_data), a genome-scale metabolic model of an organism or community that the file does not name: 6 reactions and 2 genes.
The model file names no subsystems; reactions are grouped by the subsystem or pathway that their identifiers have in BiGG, VMH, KEGG or MetaCyc, so a group may be only a fragment of its pathway.

reaction | equation | compartment | EC | gene rule | PMID
Iron transport from ferric dicitrate via ABC system  periplasm | ATP [cytosol] + Fe(III)dicitrate [periplasm] + H2O [cytosol] => ADP [cytosol] + Fe(III)dicitrate [cytosol] + H+ [cytosol] + Phosphate [cytosol] | several | - | k141_23_23 | -
Ferric dicitrate chelation | 2 Citrate + Iron (Fe3+) <=> Fe(III)dicitrate | cytosol | - | none (spontaneous) | -
Ferrypioverdine  Pputida specific  Ton dependent transport | Ferrypyoverdine P putida KT2440 specific [extracellular space] + H+ [periplasm] => Ferrypyoverdine P putida KT2440 specific [periplasm] + H+ [cytosol] | several | - | - | -
Ferrypyoverdine  dissociation reduction  Pputida specific | 2 Ferrypyoverdine P putida KT2440 specific + Reduced pyrroloquinoline-quinone <=> 2 Fe2+ + 2 H+ + Pyrroloquinoline-quinone + 2 Pyoverdine P putida specific | periplasm | - | - | -
Pyoverdine export system | ATP [cytosol] + H2O [cytosol] + Pyoverdine P putida specific [periplasm] => ADP [cytosol] + H+ [cytosol] + Phosphate [cytosol] + Pyoverdine P putida specific [extracellular space] | several | - | k141_11_18 | -
Ferripyoverdine complex formation  P putida KT2440 specific | Iron (Fe3+) + Pyoverdine P putida specific <=> Ferrypyoverdine P putida KT2440 specific | extracellular space | - | none (spontaneous) | -

Genes: k141_23_23, k141_11_18

Subsystem: Iron uptake and metabolism